Development C. militaris GSMM  (PanyawarinSoommat/Development-Cordyceps-militaris): Porphyrin and chlorophyll metabolism
Organism: an organism or community that the file does not name
19 reactions and 20 genes.

reaction | equation | compartment | EC | gene rule | PMID
proline dehydrogenase | nad(+) + l-proline → nadh + (s)-1-pyrroline-5-carboxylate | mitochondria | - | CCM_02842 or CCM_05526 | -
succinyl-CoA:glycine C-succinyltransferase (decarboxylating) | glycine + succinyl-coa → co2 + CoA + 5-aminolevulinate | mitochondria | - | CCM_01504 | -
coproporphyrinogen:oxygen oxidoreductase(decarboxylating) | coproporphyrinogen iii [mitochondria] + o2 [mitochondria] → 2 co2 [mitochondria] + 2 h2o [cytosol] + protoporphyrinogen [cytosol] | several | - | CCM_07483 | -
protoporphyrinogen-IX:oxygen oxidoreductase | 2 protoporphyrinogen [cytosol] + 3 o2 [mitochondria] → 6 h2o [mitochondria] + 2 protoporphyrin [mitochondria] | several | - | CCM_06985 | -
protoheme ferro-lyase (protoporphyrin-forming) | protoporphyrin → heme b | mitochondria | - | CCM_03004 | -
heme A farnesyltransferase | heme b → heme o | mitochondria | - | CCM_08191 | -
cytochrome oxidase assembly factor COX15 | heme o → heme a | mitochondria | - | CCM_05057 | -
Cytochrome c1 heme lyase | apocytochrome c + heme b → cytochrome c | mitochondria | - | CCM_08580 or CCM_04455 | -
Protoporphyrinogen oxidase | protoporphyrinogen [cytosol] + o2 [mitochondria] → h2o [mitochondria] + protoporphyrin [mitochondria] | several | - | CCM_00262 | -
(S)-4-amino-5-oxopentanoate 4,5-aminomutase | (s)-4-amino-5-oxopentanoate → 5-aminolevulinate | cytosol | - | CCM_07021 | -
5-aminolevulinate hydro-lyase (adding 5-aminolevulinate and cyclizing; porphobilinogen-forming) | 2 5-aminolevulinate → 2 h2o + porphobilinogen | cytosol | - | CCM_00935 | -
porphobilinogen:(4-[2-carboxyethyl]-3-[carboxymethyl]pyrrol-2-yl)methyltransferase (hydrolysing) | h2o + 4 porphobilinogen → hydroxymethylbilane + 4 nh3 | cytosol | - | CCM_01870 or CCM_09407 | -
hydroxymethylbilane hydro-lyase(cyclizing) | hydroxymethylbilane → h2o + uroporphyrinogen iii | cytosol | - | CCM_01233 | -
uroporphyrinogen-III carboxy-lyase | uroporphyrinogen iii → 4 co2 + coproporphyrinogen iii | cytosol | - | CCM_06673 | -
S-adenosyl-L-methionine:uroporphyrinogen-III C-methyltransferase | s-adenosyl-l-methionine + uroporphyrinogen iii → s-adenosyl-l-homocysteine + precorrins | cytosol | - | CCM_00963 | -
S-adenosyl-L-methionine:uroporphyrin-III C-methyltransferase | nad(+) + precorrins → nadh + sirohydrochlorin | cytosol | - | CCM_04648 | -
S-adenosyl-L-methionine:uroporphyrin-III C-methyltransferase | sirohydrochlorin → siroheme | cytosol | - | CCM_04648 | -
Fe(II):oxygen oxidoreductase; | 4 fe2+ → 4 fe3+ + 2 h2o | cytosol | - | CCM_00224 | -
Cytochrome c apocytochrome-c-lyase | apocytochrome c + heme b → cytochrome c | cytosol | - | CCM_04455 or CCM_08580 | -